Inositol catabolism in Acinetobacter baylyi ADP1
Subsystem of Acinetobacter sp. ADP1 SEED model (ModelSEED/ProjectNotebooks), a genome-scale metabolic model of Acinetobacter baylyi ADP1. It holds 3 reactions and 2 genes.

1. 1D-myo-Inositol 3-phosphate phosphahydrolase (rxn00883), EC 3.1.3.25
   H2O + Inositol 3-phosphate → Phosphate + H+ + L-Inositol  (cytosol)
   Genes: peg.2944

2. 3-Oxopropanoate:NAD+ oxidoreductase (decarboxylating, (rxn00501), EC 1.2.1.18
   NAD + CoA + 3-Oxopropanoate ⇌ NADH + CO2 + Acetyl-CoA  (cytosol)
   Genes: peg.1421

3. myo-Inositol 4-phosphate phosphahydrolase (rxn00882), EC 3.1.3.25
   H2O + Inositol 4-phosphate → Phosphate + H+ + L-Inositol  (cytosol)
   Genes: peg.2944